Lactobacillus acetotolerans strain UBA1029 (Tjmoutinho/Lactobacillus): Galactose metabolism
Organism: Lactobacillus acetotolerans
7 reactions and 8 genes.
The model file names no subsystems; reactions are grouped by the subsystem or pathway that their identifiers have in BiGG, VMH, KEGG or MetaCyc, so a group may be only a fragment of its pathway.

1. UTP:D-Tagatose 6-phosphate 1-phosphotransferase (rxn02316_c), EC 2.7.1.11
   UTP + D-Tagatose 6-phosphate <=> UDP + H+ + D-Tagatose 1,6-biphosphate  (cytosol)
   Genes: 1600_._10_._peg_._180 or 1600_._10_._peg_._181

2. CTP:D-Tagatose 6-phosphate 1-phosphotransferase (rxn02315_c), EC 2.7.1.11
   CTP + D-Tagatose 6-phosphate <=> H+ + CDP + D-Tagatose 1,6-biphosphate  (cytosol)
   Genes: 1600_._10_._peg_._180 or 1600_._10_._peg_._181

3. ATP:D-tagatose-6-phosphate 1-phosphotransferase (rxn02314_c), EC 2.7.1.11, 2.7.1.144, 2.7.1.56
   ATP + D-Tagatose 6-phosphate <=> ADP + H+ + D-Tagatose 1,6-biphosphate  (cytosol)
   Genes: 1600_._10_._peg_._134 or 1600_._10_._peg_._30 or (1600_._10_._peg_._180 or 1600_._10_._peg_._181)

4. ITP:D-Tagatose 6-phosphate 1-phosphotransferase (rxn02317_c), EC 2.7.1.11
   ITP + D-Tagatose 6-phosphate <=> H+ + IDP + D-Tagatose 1,6-biphosphate  (cytosol)
   Genes: 1600_._10_._peg_._180 or 1600_._10_._peg_._181

5. UDPglucose 4-epimerase (rxn00214_c), EC 5.1.3.2
   UDP-glucose <=> UDP-galactose  (cytosol)
   Genes: 1600_._10_._peg_._1117 or 1600_._10_._peg_._1118

6. UTP:alpha-D-galactose-1-phosphate uridylyltransferase (rxn00355_c), EC 2.7.7.10
   UTP + D-Galactose 1-phosphate <=> PPi + UDP-galactose  (cytosol)
   Genes: 1600_._10_._peg_._286

7. sucrose glucohydrolase (rxn00575_c), EC 3.2.1.10, 3.2.1.20, 3.2.1.48
   H2O + Sucrose => D-Glucose + D-Fructose  (cytosol)
   Genes: 1600_._10_._peg_._1053